SRR9219865.asm1 (Gibbons-Lab/2021_microbiome_course_data): Lipids
Organism: an organism or community that the file does not name
9 reactions and 12 genes.
The model file names no subsystems; reactions are grouped by the subsystem or pathway that their identifiers have in BiGG, VMH, KEGG or MetaCyc, so a group may be only a fragment of its pathway.

1. Acetyl CoA C acyltransferase  decanoyl CoA, EC 2.3.1.16
   Acetyl-CoA + Decanoyl CoA <-> 3-Oxododecanoyl-CoA + CoA  (cytosol)
   Genes: k141_392_90
   Rhea 31183, 31184; KEGG R04742; MetaNetX MNXR95200

2. Acetyl CoA C acyltransferase  dodecanoyl CoA
   Acetyl-CoA + Dodecanoyl CoA n C120CoA <-> 3-Oxotetradecanoyl-CoA + CoA  (cytosol)
   Genes: k141_392_90
   MetaNetX MNXR95202

3. Acyl CoA dehydrogenase  decanoyl CoA, EC 1.3.99.3
   Decanoyl CoA + NAD+ <-> Trans-Dec-2-enoyl-CoA + H+ + NADH  (cytosol)
   Genes: k141_1599_72
   MetaNetX MNXR95312

4. Acyl CoA dehydrogenase  dodecanoyl CoA
   Dodecanoyl CoA n C120CoA + NAD+ <-> H+ + NADH + Trans Dodec 2 enoyl CoA  (cytosol)
   Genes: k141_1599_72
   MetaNetX MNXR95314

5. 3 hydroxyacyl CoA dehydratase  3 hydroxydodecanoyl CoA, EC 4.2.1.17, 4.2.1.74
   (S)-3-Hydroxydodecanoyl-CoA <-> H2O + Trans Dodec 2 enoyl CoA  (cytosol)
   Genes: k141_638_5 or k141_97_6
   Rhea 31075, 31076; KEGG R04170; MetaNetX MNXR97890

6. Acyl-CoA dehydrogenase (hexadecanoyl-CoA)
   NAD+ + Palmitoyl-CoA (n-C16:0CoA) <-> H+ + Trans-Hexadec-2-enoyl-CoA + NADH  (cytosol)
   Genes: k141_1405_80 or k141_1599_72
   Rhea 46072, 46073; MetaNetX MNXR95316

7. 3 hydroxyacyl CoA dehydratase  3 hydroxybutanoyl CoA, EC 4.2.1.150, 4.2.1.17, 4.2.1.55
   S 3 Hydroxybutyryl CoA <-> Crotonoyl-CoA + H2O  (cytosol)
   Genes: k141_638_5 or k141_97_6
   Rhea 26558, 26559; KEGG R03026; MetaNetX MNXR97883

8. 3 hydroxyacyl CoA dehydrogenase
   3-Hydroxy-2-methylpropanoate + NAD+ -> H+ + S Methylmalonate semialdehyde + NADH  (cytosol)
   MetaNetX MNXR100553

9. B-ketoacyl synthetase (n-C14:0), EC 2.3.1.41
   Acetyl-CoA + 17 H+ + 6 Malonyl CoA + 12 NADPH -> 6 CO2 + 7 CoA + 5 H2O + 12 NADP+ + Tetradecanoate (n-C14:0)  (cytosol)
   Genes: (k141_1318_50 and k141_1318_52 and k141_1318_53 and k141_1318_54 and k141_1543_36) or (k141_1318_50 and k141_1318_52 and k141_1318_53 and k141_1318_54 and k141_1383_78 and k141_140_46)
   MetaNetX MNXR100917